# Nucleotide metabolism - Lactococcus lactis subsp. cremoris MG1363
KEGG pathway llm01232
Organism: Lactococcus lactis subsp. cremoris MG1363 (Prokaryotes > Bacteria > Bacilli > Lactococcus)
The steps and any description are KEGG's general ones. This genome's genes are matched to them by orthology.
Class: Pathway map

## Guanine ribonucleotide biosynthesis, IMP => GDP,GTP (module M00050, partly present)
Step 1: IMP => Xanthosine 5'-phosphate. IMP + NAD+ + H2O <=> Xanthosine 5'-phosphate + NADH + H+ (R01130, EC 1.1.1.205). Catalysed by IMP dehydrogenase: guaB (llmg_0230).
Step 2: Xanthosine 5'-phosphate => GMP. ATP + Xanthosine 5'-phosphate + Ammonia <=> AMP + Diphosphate + GMP (R01230, EC 6.3.5.2). Catalysed by GMP synthase (glutamine-hydrolysing): guaA (llmg_1008). Alternatively: ATP + Xanthosine 5'-phosphate + L-Glutamine + H2O <=> AMP + Diphosphate + GMP + L-Glutamate (R01231, EC 6.3.5.2). Catalysed by GMP synthase (glutamine-hydrolysing): guaA.
Step 3: GMP <=> GDP. ATP + GMP <=> ADP + GDP (R00332, EC 2.7.4.8). Catalysed by guanylate kinase: gmk (llmg_2155).
Step 4: GDP <=> GTP. Reaction R00330. No gene is listed for this step.

## Deoxyribonucleotide biosynthesis, ADP/GDP/CDP/UDP => dATP/dGTP/dCTP/dUTP (module M00053, partly present)
Step 1: ADP => dADP. dADP + Thioredoxin disulfide + H2O <=> Thioredoxin + ADP (R02017, EC 1.17.4.1). Catalysed by ribonucleoside-diphosphate reductase alpha chain: nrdE (llmg_1543); ribonucleoside-diphosphate reductase beta chain: nrdF (llmg_1544).
Step 2: dADP <=> dATP. Reaction R01137. No gene is listed for this step.
Step 3: New starting compound: GDP => dGDP. dGDP + Thioredoxin disulfide + H2O <=> GDP + Thioredoxin (R02019, EC 1.17.4.1). Catalysed by ribonucleoside-diphosphate reductase alpha chain: nrdE; ribonucleoside-diphosphate reductase beta chain: nrdF.
Step 4: dGDP <=> dGTP. Reaction R01857. No gene is listed for this step.
Step 5: New starting compound: CDP => dCDP. dCDP + Thioredoxin disulfide + H2O <=> Thioredoxin + CDP (R02024, EC 1.17.4.1). Catalysed by ribonucleoside-diphosphate reductase alpha chain: nrdE; ribonucleoside-diphosphate reductase beta chain: nrdF.
Step 6: dCDP <=> dCTP. Reaction R02326. No gene is listed for this step.
Step 7: New starting compound: UDP <=> dUDP. dUDP + Thioredoxin disulfide + H2O <=> Thioredoxin + UDP (R02018, EC 1.17.4.1). Catalysed by ribonucleoside-diphosphate reductase alpha chain: nrdE; ribonucleoside-diphosphate reductase beta chain: nrdF.
Step 8: dUDP <=> dUTP. Reaction R02331. No gene is listed for this step.

## Pyrimidine deoxyribonucleotide biosynthesis, UDP => dTTP (module M00938, partly present)
Step 1: UDP <=> dUDP. Reaction R02018 (nrdE, nrdF), as in step 7 of module M00053.
Step 2: dUDP <=> dUTP. Reaction R02331. No gene is listed for this step.
Step 3: dUTP => dUMP. dUTP + H2O <=> dUMP + Diphosphate (R02100, EC 3.6.1.23). Catalysed by dUTP diphosphatase: dut (llmg_0191), ps325 (llmg_0816), ps428 (llmg_2114).
Step 4: dUMP => dTMP. dUMP + 5,10-Methylenetetrahydrofolate <=> Dihydrofolate + dTMP (R02101, EC 2.1.1.45). Catalysed by thymidylate synthase: thyA (llmg_0964).
Step 5: dTMP => dTDP. ATP + dTMP <=> ADP + dTDP (R02094, EC 2.7.4.9). Catalysed by dTMP kinase: tmk (llmg_0415).
Step 6: dTDP <=> dTTP. Reaction R02093. No gene is listed for this step.

## Adenine ribonucleotide degradation, AMP => Urate (module M00958, partly present)
Step 1: AMP => IMP. Reaction R00181. No gene is listed for this step.
Step 2: IMP => Inosine. IMP + H2O <=> Inosine + Orthophosphate (R01126, EC 3.1.3.5). Catalysed by 5'-nucleotidase: nucA (llmg_1479).
Step 3: From the substrate of step 1: AMP => Adenosine. AMP + H2O <=> Adenosine + Orthophosphate (R00183, EC 3.1.3.5). Catalysed by 5'-nucleotidase: nucA.
Step 4: Adenosine => Inosine. Adenosine + H2O <=> Inosine + Ammonia (R01560, EC 3.5.4.4). Catalysed by adenosine deaminase: add (llmg_0299).
Step 5: Inosine <=> Hypoxanthine. Inosine + Orthophosphate <=> Hypoxanthine + alpha-D-Ribose 1-phosphate (R01863, EC 2.4.2.1). Catalysed by purine-nucleoside phosphorylase: deoD (llmg_1599).
Step 6: Hypoxanthine => Xanthine. Reaction R01768 or R01769. No gene is listed for this step.
Step 7: Xanthine => Urate. Reaction R02103 or R02107. No gene is listed for this step.

## Adenine ribonucleotide biosynthesis, IMP => ADP,ATP (module M00049, partly present)
Step 1: IMP => N6-(1,2-Dicarboxyethyl)-AMP. GTP + IMP + L-Aspartate <=> GDP + Orthophosphate + N6-(1,2-Dicarboxyethyl)-AMP (R01135, EC 6.3.4.4). Catalysed by adenylosuccinate synthase: purA (llmg_2201).
Step 2: N6-(1,2-Dicarboxyethyl)-AMP => AMP. N6-(1,2-Dicarboxyethyl)-AMP <=> Fumarate + AMP (R01083, EC 4.3.2.2). Catalysed by adenylosuccinate lyase: purB (llmg_0783).
Step 3: AMP <=> ADP. ATP + AMP <=> 2 ADP (R00127, EC 2.7.4.3). Catalysed by adenylate kinase: adk (llmg_2359).
Step 4: ADP <=> ATP. Reaction R00331. No gene is listed for this step.

## Pyrimidine ribonucleotide biosynthesis, UMP => UDP/UTP,CDP/CTP (module M00052, partly present)
Step 1: UMP <=> UDP. ATP + UMP <=> ADP + UDP (R00158, EC 2.7.4.22). Catalysed by uridylate kinase: pyrH (llmg_2285).
Step 2: UDP <=> UTP. Reaction R00156. No gene is listed for this step.
Step 3: UTP => CTP. ATP + UTP + Ammonia <=> ADP + Orthophosphate + CTP (R00571, EC 6.3.4.2). Catalysed by CTP synthase: pyrG (llmg_0467). Alternatively: ATP + UTP + L-Glutamine + H2O <=> ADP + Orthophosphate + CTP + L-Glutamate (R00573, EC 6.3.4.2). Catalysed by CTP synthase: pyrG.
Step 4: CTP <=> CDP. Reaction R00570. No gene is listed for this step.

## Guanine ribonucleotide degradation, GMP => Urate (module M00959, partly present)
Step 1: GMP => Guanosine. GMP + H2O <=> Guanosine + Orthophosphate (R01227, EC 3.1.3.5). Catalysed by 5'-nucleotidase: nucA.
Step 2: Guanosine <=> Guanine. Guanosine + Orthophosphate <=> Guanine + alpha-D-Ribose 1-phosphate (R02147, EC 2.4.2.1). Catalysed by purine-nucleoside phosphorylase: deoD.
Step 3: Guanine => Xanthine. Reaction R01676. No gene is listed for this step.
Step 4: Xanthine => Urate. Reaction R02103 or R02107. No gene is listed for this step.

## Further reactions
  Adenine <=> AMP. AMP + Diphosphate <=> Adenine + 5-Phospho-alpha-D-ribose 1-diphosphate (R00190, EC 2.4.2.7). Catalysed by adenine phosphoribosyltransferase: apt (llmg_0607).
  Hypoxanthine => IMP. IMP + Diphosphate <=> Hypoxanthine + 5-Phospho-alpha-D-ribose 1-diphosphate (R01132, EC 2.4.2.8). Catalysed by hypoxanthine phosphoribosyltransferase: hpt (llmg_0020), hprT (llmg_0993).
  GMP => IMP. IMP + Ammonia + NADP+ <=> GMP + NADPH + H+ (R01134, EC 1.7.1.7). Catalysed by GMP reductase: guaC (llmg_1412).
  dGMP => Deoxyguanosine. dGMP + H2O <=> Deoxyguanosine + Orthophosphate (R01968, EC 3.1.3.5). Catalysed by 5'-nucleotidase: nucA.
  Deoxyguanosine <=> Guanine. Deoxyguanosine + Orthophosphate <=> Guanine + 2-Deoxy-D-ribose 1-phosphate (R01969, EC 2.4.2.1). Catalysed by purine-nucleoside phosphorylase: deoD.
  Guanine => GMP. GMP + Diphosphate <=> Guanine + 5-Phospho-alpha-D-ribose 1-diphosphate (R01229, EC 2.4.2.22, 2.4.2.8). Catalysed by hypoxanthine phosphoribosyltransferase: hpt, hprT; xanthine phosphoribosyltransferase: xpt (llmg_1346).
  dGMP <=> dGDP. ATP + dGMP <=> ADP + dGDP (R02090, EC 2.7.4.8). Catalysed by guanylate kinase: gmk.
  Uracil => UMP. UMP + Diphosphate <=> Uracil + 5-Phospho-alpha-D-ribose 1-diphosphate (R00966, EC 2.4.2.9). Catalysed by uracil phosphoribosyltransferase: upp (llmg_2176); pyrimidine operon attenuation protein / uracil phosphoribosyltransferase: pyrR (llmg_0890).
  UMP => Uridine. UMP + H2O <=> Uridine + Orthophosphate (R00963, EC 3.1.3.5). Catalysed by 5'-nucleotidase: nucA.
  Uridine => UMP. ATP + Uridine <=> ADP + UMP (R00964, EC 2.7.1.48). Catalysed by uridine kinase: udk (llmg_0762).
  Uridine => UMP. GTP + Uridine <=> GDP + UMP (R00968, EC 2.7.1.48). Catalysed by uridine kinase: udk.
  Uridine <=> Uracil. Uridine + Orthophosphate <=> Uracil + alpha-D-Ribose 1-phosphate (R01876, EC 2.4.2.2, 2.4.2.3). Catalysed by pyrimidine-nucleoside phosphorylase: pdp (llmg_1060); uridine phosphorylase: udp (llmg_1720).
  CMP => Cytidine. CMP + H2O <=> Cytidine + Orthophosphate (R00511, EC 3.1.3.5). Catalysed by 5'-nucleotidase: nucA.
  Cytidine => CMP. ATP + Cytidine <=> ADP + CMP (R00513, EC 2.7.1.48). Catalysed by uridine kinase: udk.
  CMP <=> CDP. ATP + CMP <=> ADP + CDP (R00512, EC 2.7.4.25). Catalysed by CMP/dCMP kinase: cmk (llmg_0732).
  Cytidine => CMP. GTP + Cytidine <=> GDP + CMP (R00517, EC 2.7.1.48). Catalysed by uridine kinase: udk.
  Cytidine => Uridine. Cytidine + H2O <=> Uridine + Ammonia (R01878, EC 3.5.4.5). Catalysed by cytidine deaminase: cdd (llmg_1063).
  Cytidine <=> Cytosine. Cytidine + Orthophosphate <=> Cytosine + alpha-D-Ribose 1-phosphate (R02296, EC 2.4.2.2). Catalysed by pyrimidine-nucleoside phosphorylase: pdp.
  dCMP => dUMP. dCMP + H2O <=> dUMP + Ammonia (R01663, EC 3.5.4.12). Catalysed by dCMP deaminase: llmg_1416.
  dUMP => dUDP. ATP + dUMP <=> ADP + dUDP (R02098, EC 2.7.4.9). Catalysed by dTMP kinase: tmk.
  dUMP => Deoxyuridine. dUMP + H2O <=> Deoxyuridine + Orthophosphate (R02102, EC 3.1.3.5). Catalysed by 5'-nucleotidase: nucA.
  Deoxyuridine => dUMP. ATP + Deoxyuridine <=> ADP + dUMP (R02099, EC 2.7.1.21). Catalysed by thymidine kinase: tdk (llmg_0555).
  dCMP => Deoxycytidine. dCMP + H2O <=> Deoxycytidine + Orthophosphate (R01664, EC 3.1.3.5). Catalysed by 5'-nucleotidase: nucA.
  dCMP <=> dCDP. ATP + dCMP <=> ADP + dCDP (R01665, EC 2.7.4.25). Catalysed by CMP/dCMP kinase: cmk.
  Deoxycytidine => Deoxyuridine. Deoxycytidine + H2O <=> Deoxyuridine + Ammonia (R02485, EC 3.5.4.5). Catalysed by cytidine deaminase: cdd.
  dTMP => Thymidine. dTMP + H2O <=> Thymidine + Orthophosphate (R01569, EC 3.1.3.5). Catalysed by 5'-nucleotidase: nucA.
  Thymidine => dTMP. ATP + Thymidine <=> ADP + dTMP (R01567, EC 2.7.1.21). Catalysed by thymidine kinase: tdk.
  Thymidine <=> Thymine. Thymidine + Orthophosphate <=> Thymine + 2-Deoxy-D-ribose 1-phosphate (R01570, EC 2.4.2.2). Catalysed by pyrimidine-nucleoside phosphorylase: pdp.
  Adenosine <=> Adenine. Adenosine + Orthophosphate <=> Adenine + alpha-D-Ribose 1-phosphate (R01561, EC 2.4.2.1). Catalysed by purine-nucleoside phosphorylase: deoD.
  Xanthine => Xanthosine 5'-phosphate. Xanthosine 5'-phosphate + Diphosphate <=> Xanthine + 5-Phospho-alpha-D-ribose 1-diphosphate (R02142, EC 2.4.2.22, 2.4.2.8). Catalysed by hypoxanthine phosphoribosyltransferase: hpt, hprT; xanthine phosphoribosyltransferase: xpt.
  Xanthosine 5'-phosphate => Xanthosine. Xanthosine 5'-phosphate + H2O <=> Xanthosine + Orthophosphate (R02719, EC 3.1.3.5). Catalysed by 5'-nucleotidase: nucA.
  Xanthosine <=> Xanthine. Xanthosine + Orthophosphate <=> Xanthine + alpha-D-Ribose 1-phosphate (R02297, EC 2.4.2.1). Catalysed by purine-nucleoside phosphorylase: deoD.
  ATP => dATP. ATP + Formate <=> dATP + CO2 + H2O (R11634, EC 1.1.98.6). Catalysed by ribonucleoside-triphosphate reductase (formate): llmg_0281.
  GTP => dGTP. GTP + Formate <=> dGTP + CO2 + H2O (R11633, EC 1.1.98.6). Catalysed by ribonucleoside-triphosphate reductase (formate): llmg_0281.
  UTP => dUTP. UTP + Formate <=> dUTP + CO2 + H2O (R11635, EC 1.1.98.6). Catalysed by ribonucleoside-triphosphate reductase (formate): llmg_0281.
  CTP => dCTP. CTP + Formate <=> dCTP + CO2 + H2O (R11636, EC 1.1.98.6). Catalysed by ribonucleoside-triphosphate reductase (formate): llmg_0281.
  XTP => Xanthosine 5'-phosphate. XTP + H2O <=> Xanthosine 5'-phosphate + Diphosphate (R02720, EC 3.6.1.66). Catalysed by XTP/dITP diphosphohydrolase: llmg_1188.
  dITP => 2'-Deoxyinosine 5'-phosphate. dITP + H2O <=> 2'-Deoxyinosine 5'-phosphate + Diphosphate (R03531, EC 3.6.1.66). Catalysed by XTP/dITP diphosphohydrolase: llmg_1188.
  2'-Deoxyinosine 5'-phosphate => Deoxyinosine. 2'-Deoxyinosine 5'-phosphate + H2O <=> Deoxyinosine + Orthophosphate (R12958, EC 3.1.3.5). Catalysed by 5'-nucleotidase: nucA.
  Deoxyinosine <=> Hypoxanthine. Deoxyinosine + Orthophosphate <=> Hypoxanthine + 2-Deoxy-D-ribose 1-phosphate (R02748, EC 2.4.2.1). Catalysed by purine-nucleoside phosphorylase: deoD.
  dAMP <=> dADP. ATP + dAMP <=> ADP + dADP (R01547, EC 2.7.4.3). Catalysed by adenylate kinase: adk.
  dAMP => Deoxyadenosine. dAMP + H2O <=> Deoxyadenosine + Orthophosphate (R02088, EC 3.1.3.5). Catalysed by 5'-nucleotidase: nucA.
  Deoxyadenosine => Deoxyinosine. Deoxyadenosine + H2O <=> Deoxyinosine + Ammonia (R02556, EC 3.5.4.4). Catalysed by adenosine deaminase: add.
  Deoxyadenosine <=> Adenine. Deoxyadenosine + Orthophosphate <=> Adenine + 2-Deoxy-D-ribose 1-phosphate (R02557, EC 2.4.2.1). Catalysed by purine-nucleoside phosphorylase: deoD.
